L-cysteine biosynthesis III (from L-homocysteine) in Diaphorobacter nitroreducens
Subsystem of Diaphorobacter-nitroreducens (paromita98/RECONSTRUCTION-OF-GENOME-SCALE-METABOLIC-MODEL), a genome-scale metabolic model of Diaphorobacter nitroreducens. It holds 6 reactions and 6 genes.

1. L-cystathionine cysteine-lyase (deaminating; 2-oxobutanoate-forming) (rxn00742_c0), EC 4.4.1.1, 4.2.1.15
   H2O + Cystathionine → NH3 + 2-Oxobutyrate + L-Cysteine  (cytosol)
   Genes: NZ_CP016278_1_1361493_1362770 or NZ_CP016278_1_3646229_3644937 or NZ_CP016278_1_561856_563037 or NZ_CP016278_1_653924_652644

2. L-Cysteine hydrogen-sulfide-lyase (deaminating; pyruvate-forming) (rxn00566_c0), EC 4.4.1.1, 4.2.1.15
   H2O + L-Cysteine → H+ + Pyruvate + NH3 + H2S  (cytosol)
   Genes: NZ_CP016278_1_1361493_1362770 or NZ_CP016278_1_3646229_3644937 or NZ_CP016278_1_561856_563037 or NZ_CP016278_1_653924_652644

3. L-Cystine L-Cysteine-lyase (deaminating) (rxn01735_c0), EC 4.4.1.1, 4.2.1.15
   H2O + L-Cystine ⇌ Pyruvate + NH3 + Thiocysteine  (cytosol)
   Genes: NZ_CP016278_1_1361493_1362770 or NZ_CP016278_1_3646229_3644937 or NZ_CP016278_1_561856_563037 or NZ_CP016278_1_653924_652644

4. Selenomethionine methanethiol-lyase (deaminating) (rxn03263_c0), EC 4.4.1.11
   H2O + Selenomethionine ⇌ NH3 + 2-Oxobutyrate + Methaneselenol  (cytosol)
   Genes: NZ_CP016278_1_1361499_1362770 or NZ_CP016278_1_3646229_3644937 or NZ_CP016278_1_561856_563037 or NZ_CP016278_1_653906_652641

5. Selenocystathionine Lysteine-lyase (deaminating) (rxn03374_c0), EC 4.4.1.1, 4.2.1.15
   H2O + Selenocystathionine ⇌ NH3 + 2-Oxobutyrate + Selenocysteine  (cytosol)
   Genes: NZ_CP016278_1_1361493_1362770 or NZ_CP016278_1_3646229_3644937 or NZ_CP016278_1_561856_563037 or NZ_CP016278_1_653924_652644

6. 2-Aminobut-2-enoate aminohydrolase (spontaneous) (rxn14167_c0), EC 4.4.1.2
   H2O + 2-Aminobut-2-enoate → NH3 + 2-Oxobutyrate  (cytosol)
   Genes: NZ_CP016278_1_1361499_1362770 or NZ_CP016278_1_3646229_3644937 or NZ_CP016278_1_561856_563037 or NZ_CP016278_1_653906_652641